Porphyrin and chlorophyll metabolism in Gardnerella vaginalis
Subsystem of 2702.332 (emmamglass/Gardnerella_Pangenome), a genome-scale metabolic model of Gardnerella vaginalis. It holds 11 reactions and 12 genes.
The model file names no subsystems; reactions are grouped by the subsystem or pathway that their identifiers have in BiGG, VMH, KEGG or MetaCyc, so a group may be only a fragment of its pathway.
Identifiers like cyj:Cyan7822_3999 are KEGG genes, often of other species, which seem to stand in for this genome's matching genes.

1. rxn11665
   H2O + Mg-Protoporphyrin IX 13-monomethyl ester + A ⇌ 13(1)-Hydroxy-Mg-protoporphyrin IX 13-monomethyl ester + AH2  (cytosol)
   Genes: cyj:Cyan7822_3999

2. rxn11666
   13(1)-Hydroxy-Mg-protoporphyrin IX 13-monomethyl ester + A ⇌ 13(1)-Oxo-Mg-protoporphyrin IX 13-monomethyl ester + AH2  (cytosol)
   Genes: cyj:Cyan7822_3999

3. rxn11667
   13(1)-Oxo-Mg-protoporphyrin IX 13-monomethyl ester + A ⇌ Divinylprotochlorophyllide + AH2  (cytosol)
   Genes: cyj:Cyan7822_3999

4. alpha-ribazole 5-phosphate phosphatase, EC 3.1.3.73
   alpha-Ribazole 5'-phosphate + H2O → alpha-Ribazole + Phosphate  (cytosol)
   Genes: cjk:jk0669

5. S-Adenosyl-L-Methionine:Cobalt-Precorrin-5B (C1)-Methyltransferase, EC 2.1.1.195
   Cobalt-precorrin 5B + S-Adenosyl-L-methionine ⇌ Cobalt-precorrin 6 + S-Adenosyl-homocysteine + H+  (cytosol)
   Genes: pth:PTH_0951 or fpra:CG447_11805

6. Magnesium-protoporphyrin IX chelatase, EC 6.6.1.1
   Mg + Protoporphyrin + H2O + ATP ⇌ Mg-protoporphyrin IX + ADP + Phosphate + 3 H+  (cytosol)
   Genes: ssan:NX02_18490 or mka:MK0192

7. adenosylcobyric acid synthase (glutamine-hydrolysing), EC 6.3.5.10
   Adenosyl cobyrinate diamide + 4 H2O + 4 ATP + 4 L-Glutamine ⇌ Adenosylcobyric acid + 4 ADP + 4 Phosphate + 4 L-Glutamate + 4 H+  (cytosol)
   Genes: dho:Dia5BBH33_09520

8. Glutamate--Trna Ligase, EC 6.1.1.17, 6.1.1.24
   tRNA-Glu + ATP + L-Glutamate ⇌ L-Glutamyl-tRNA-Glu + PPi + AMP + H+  (cytosol)
   Genes: gva:HMPREF0424_0201 or bast:BAST_1520

9. Coproporphyrinogen-Iii:S-Adenosyl-L-Methionine Oxidoreductase(Decarboxylating), EC 1.3.98.3, 1.3.99.22
   CoproporphyrinogenIII + 2 S-Adenosyl-L-methionine ⇌ ProtoporphyrinogenIX + 2 5'-Deoxyadenosine + 2 CO2 + 2 L-Methionine  (cytosol)
   Genes: dfo:Dform_00671

10. Anaerobic Cobalt Chelatase, EC 4.99.1.3
   Co2+ + Sirohydrochlorin ⇌ Cobalt-precorrin 2 + 2 H+  (cytosol)
   Genes: kal:KALB_1452

11. (S)-4-Amino-5-oxopentanoate 4,5-aminomutase, EC 5.4.3.8
   L-Glutamate1-semialdehyde ⇌ 5-Aminolevulinate  (cytosol)
   Genes: ckp:ckrop_1905

Genes: cyj:Cyan7822_3999, cjk:jk0669, gva:HMPREF0424_0201, bast:BAST_1520, pth:PTH_0951, fpra:CG447_11805, ssan:NX02_18490, mka:MK0192, dho:Dia5BBH33_09520, dfo:Dform_00671, kal:KALB_1452, ckp:ckrop_1905